pentose phosphate pathway (non-oxidative branch) in an organism or community that the file does not name
Subsystem of BPE_RA10 (Devlin-Moyer/macaw), a genome-scale metabolic model of an organism or community that the file does not name. It holds 5 reactions and 4 genes.

- Sedoheptulose7-phosphate + D-glyceraldehyde 3-phosphate <-> D-erythrose 4-phosphate + beta-D-fructofuranose 6-phosphate in the system. transaldolase (EC 2.2.1.2), encoded by BP1451.
- D-erythrose 4-phosphate + D-xylulose 5-phosphate <-> beta-D-fructofuranose 6-phosphate + D-glyceraldehyde 3-phosphate in the system. transketolase;D-fructose 6-phosphate:D-glyceraldehyde-3-phosphate glycolaldehydetransferase (EC 2.2.1.1), encoded by BP0999.
- Sedoheptulose7-phosphate + D-glyceraldehyde 3-phosphate <-> ribose-5-phosphate + D-xylulose 5-phosphate in the system. sedoheptulose-7-phosphate:D-glyceraldehyde-3-phosphate glycoaldehyde transferase;transketolase (EC 2.2.1.1), encoded by BP0999.
- ribose-5-phosphate <-> D-ribulose 5-phosphate in the system. ribose-5-phosphate isomerase A;ribose 5-phosphate isomerase (EC 5.3.1.6), encoded by BP2339.
- D-ribulose 5-phosphate <-> D-xylulose 5-phosphate in the system. ribulose phosphate 3-epimerase;ribulose-phosphate 3-epimerase;pentose-5-phosphate 3-epimerase (EC 5.1.3.1), encoded by BP3266.

Genes: BP1451, BP0999, BP3266, BP2339